Biotin metabolism in Flavobacterium johnsoniae UW101
Subsystem of KBase model GCF_000016645.1, a genome-scale metabolic model of Flavobacterium johnsoniae UW101. It holds 3 reactions and 3 genes.
The model file names no subsystems; reactions are grouped by the subsystem or pathway that their identifiers have in BiGG, VMH, KEGG or MetaCyc, so a group may be only a fragment of its pathway.

1. 6-Carboxyhexanoyl-CoA:L-alanine C-carboxyhexanoyltransferase (decarboxylating) (rxn02297_c0), EC 2.3.1.47
   L-Alanine + H+ + Pimeloyl-CoA -> CoA + CO2 + 8-Amino-7-oxononanoate  (cytosol)
   Genes: FJOH_RS04255

2. S-Adenosyl-L-methionine:8-amino-7-oxononanoate aminotransferase (rxn02312_c0), EC 2.6.1.62
   S-Adenosyl-L-methionine + 8-Amino-7-oxononanoate <-> 7-8-Diaminononanoate + S-Adenosyl-4-methylthio-2-oxobutanoate  (cytosol)
   Genes: bioA

3. 7,8-Diaminononanoate:carbon-dioxide cyclo-ligase (rxn02277_c0), EC 6.3.3.3
   ATP + CO2 + 7-8-Diaminononanoate -> ADP + Phosphate + 3 H+ + Dethiobiotin  (cytosol)
   Genes: bioD

Genes: bioA, bioD, FJOH_RS04255